seleno-amino acid detoxification and volatilization I in Phenylobacterium zucineum
Subsystem of Phenylobacterium-zucineum (paromita98/RECONSTRUCTION-OF-GENOME-SCALE-METABOLIC-MODEL), a genome-scale metabolic model of Phenylobacterium zucineum. It holds 4 reactions and 5 genes.

1. L-methionine methanethiol-lyase (deaminating;2-oxobutanoate-forming) (rxn00456_c0), EC 4.4.1.11
   H2O + L-Methionine => NH3 + MTTL + 2-Oxobutyrate  (cytosol)
   Genes: NC_011144_1_2050757_2049495 or NC_011144_1_3358327_3359427 or NC_011144_1_67468_68616

2. Selenomethionine methanethiol-lyase (deaminating) (rxn03263_c0), EC 4.4.1.1, 4.2.1.15
   H2O + Selenomethionine <=> NH3 + 2-Oxobutyrate + Methaneselenol  (cytosol)
   Genes: NC_011144_1_2050757_2049495 or NC_011144_1_3358402_3359433 or NC_011144_1_67492_68616

3. L-methionine methanethiol-lyase (rxn14359_c0), EC 4.4.1.11
   L-Methionine <=> MTTL + 2-Aminobut-2-enoate  (cytosol)
   Genes: NC_011144_1_2050757_2049495 or NC_011144_1_3358327_3359427 or NC_011144_1_67468_68616

4. 2-Aminobut-2-enoate aminohydrolase (spontaneous) (rxn14167_c0), EC 4.4.1.1, 4.2.1.15
   H2O + 2-Aminobut-2-enoate => NH3 + 2-Oxobutyrate  (cytosol)
   Genes: NC_011144_1_2050757_2049495 or NC_011144_1_3358402_3359433 or NC_011144_1_67492_68616

Genes: NC_011144_1_2050757_2049495, NC_011144_1_3358327_3359427, NC_011144_1_67468_68616, NC_011144_1_3358402_3359433, NC_011144_1_67492_68616